# Nucleotide metabolism - Mammaliicoccus sciuri
KEGG pathway sscu01232
Organism: Mammaliicoccus sciuri (Prokaryotes > Bacteria > Bacilli > Mammaliicoccus)
The steps and any description are KEGG's general ones. This genome's genes are matched to them by orthology.
Class: Pathway map

## Deoxyribonucleotide biosynthesis, ADP/GDP/CDP/UDP => dATP/dGTP/dCTP/dUTP (module M00053, complete in this genome)
1) ADP => dADP. dADP + Thioredoxin disulfide + H2O <=> Thioredoxin + ADP (R02017, EC 1.17.4.1). Catalysed by ribonucleoside-diphosphate reductase alpha chain: CEP64_09770; ribonucleoside-diphosphate reductase beta chain: nrdF (CEP64_09765).
2) dADP <=> dATP. ATP + dADP <=> ADP + dATP (R01137, EC 2.7.4.6). Catalysed by nucleoside-diphosphate kinase: CEP64_05970.
3) New starting compound: GDP => dGDP. dGDP + Thioredoxin disulfide + H2O <=> GDP + Thioredoxin (R02019, EC 1.17.4.1). Catalysed by ribonucleoside-diphosphate reductase alpha chain: CEP64_09770; ribonucleoside-diphosphate reductase beta chain: nrdF.
4) dGDP <=> dGTP. ATP + dGDP <=> ADP + dGTP (R01857, EC 2.7.4.6). Catalysed by nucleoside-diphosphate kinase: CEP64_05970.
5) New starting compound: CDP => dCDP. dCDP + Thioredoxin disulfide + H2O <=> Thioredoxin + CDP (R02024, EC 1.17.4.1). Catalysed by ribonucleoside-diphosphate reductase alpha chain: CEP64_09770; ribonucleoside-diphosphate reductase beta chain: nrdF.
6) dCDP <=> dCTP. ATP + dCDP <=> ADP + dCTP (R02326, EC 2.7.4.6). Catalysed by nucleoside-diphosphate kinase: CEP64_05970.
7) New starting compound: UDP <=> dUDP. dUDP + Thioredoxin disulfide + H2O <=> Thioredoxin + UDP (R02018, EC 1.17.4.1). Catalysed by ribonucleoside-diphosphate reductase alpha chain: CEP64_09770; ribonucleoside-diphosphate reductase beta chain: nrdF.
8) dUDP <=> dUTP. ATP + dUDP <=> ADP + dUTP (R02331, EC 2.7.4.6). Catalysed by nucleoside-diphosphate kinase: CEP64_05970.

## Guanine ribonucleotide biosynthesis, IMP => GDP,GTP (module M00050, complete in this genome)
1) IMP => Xanthosine 5'-phosphate. IMP + NAD+ + H2O <=> Xanthosine 5'-phosphate + NADH + H+ (R01130, EC 1.1.1.205). Catalysed by IMP dehydrogenase: CEP64_12245.
2) Xanthosine 5'-phosphate => GMP. ATP + Xanthosine 5'-phosphate + Ammonia <=> AMP + Diphosphate + GMP (R01230, EC 6.3.5.2). Catalysed by GMP synthase (glutamine-hydrolysing): CEP64_12240. Alternatively: ATP + Xanthosine 5'-phosphate + L-Glutamine + H2O <=> AMP + Diphosphate + GMP + L-Glutamate (R01231, EC 6.3.5.2). Catalysed by GMP synthase (glutamine-hydrolysing): CEP64_12240.
3) GMP <=> GDP. ATP + GMP <=> ADP + GDP (R00332, EC 2.7.4.8). Catalysed by guanylate kinase: CEP64_07505.
4) GDP <=> GTP. ATP + GDP <=> ADP + GTP (R00330, EC 2.7.4.6). Catalysed by nucleoside-diphosphate kinase: CEP64_05970.

## Pyrimidine ribonucleotide biosynthesis, UMP => UDP/UTP,CDP/CTP (module M00052, complete in this genome)
1) UMP <=> UDP. ATP + UMP <=> ADP + UDP (R00158, EC 2.7.4.22). Catalysed by uridylate kinase: CEP64_07215.
2) UDP <=> UTP. ATP + UDP <=> ADP + UTP (R00156, EC 2.7.4.6). Catalysed by nucleoside-diphosphate kinase: CEP64_05970.
3) UTP => CTP. ATP + UTP + Ammonia <=> ADP + Orthophosphate + CTP (R00571, EC 6.3.4.2). Catalysed by CTP synthase: CEP64_02735. Alternatively: ATP + UTP + L-Glutamine + H2O <=> ADP + Orthophosphate + CTP + L-Glutamate (R00573, EC 6.3.4.2). Catalysed by CTP synthase: CEP64_02735.
4) CTP <=> CDP. ATP + CDP <=> ADP + CTP (R00570, EC 2.7.4.6). Catalysed by nucleoside-diphosphate kinase: CEP64_05970.

## Adenine ribonucleotide biosynthesis, IMP => ADP,ATP (module M00049, complete in this genome)
1) IMP => N6-(1,2-Dicarboxyethyl)-AMP. GTP + IMP + L-Aspartate <=> GDP + Orthophosphate + N6-(1,2-Dicarboxyethyl)-AMP (R01135, EC 6.3.4.4). Catalysed by adenylosuccinate synthase: CEP64_12655.
2) N6-(1,2-Dicarboxyethyl)-AMP => AMP. N6-(1,2-Dicarboxyethyl)-AMP <=> Fumarate + AMP (R01083, EC 4.3.2.2). Catalysed by adenylosuccinate lyase: CEP64_03495.
3) AMP <=> ADP. ATP + AMP <=> 2 ADP (R00127, EC 2.7.4.3). Catalysed by adenylate kinase: CEP64_02365.
4) ADP <=> ATP. ATP + NDP <=> ADP + Nucleoside triphosphate (R00331, EC 2.7.4.6). Catalysed by nucleoside-diphosphate kinase: CEP64_05970.

## Pyrimidine deoxyribonucleotide biosynthesis, UDP => dTTP (module M00938, partly present)
1) UDP <=> dUDP. Reaction R02018 (CEP64_09770, nrdF), as in step 7 of module M00053.
2) dUDP <=> dUTP. Reaction R02331 (CEP64_05970), as in step 8 of module M00053.
3) dUTP => dUMP. Reaction R02100. No gene is listed for this step.
4) dUMP => dTMP. dUMP + 5,10-Methylenetetrahydrofolate <=> Dihydrofolate + dTMP (R02101, EC 2.1.1.45). Catalysed by thymidylate synthase: CEP64_06165.
5) dTMP => dTDP. ATP + dTMP <=> ADP + dTDP (R02094, EC 2.7.4.9). Catalysed by dTMP kinase: CEP64_11975.
6) dTDP <=> dTTP. ATP + dTDP <=> ADP + dTTP (R02093, EC 2.7.4.6). Catalysed by nucleoside-diphosphate kinase: CEP64_05970.

## Further reactions
* Adenosine => Inosine. Adenosine + H2O <=> Inosine + Ammonia (R01560, EC 3.5.4.4). Catalysed by adenosine deaminase: add (CEP64_00445); purine-nucleoside/S-methyl-5'-thioadenosine phosphorylase / adenosine deaminase: pgeF (CEP64_07630).
* Inosine <=> Hypoxanthine. Inosine + Orthophosphate <=> Hypoxanthine + alpha-D-Ribose 1-phosphate (R01863, EC 2.4.2.1). Catalysed by purine-nucleoside phosphorylase: deoD (CEP64_02620); purine-nucleoside/S-methyl-5'-thioadenosine phosphorylase / adenosine deaminase: pgeF.
* Guanosine <=> Guanine. Guanosine + Orthophosphate <=> Guanine + alpha-D-Ribose 1-phosphate (R02147, EC 2.4.2.1). Catalysed by purine-nucleoside phosphorylase: deoD; purine-nucleoside/S-methyl-5'-thioadenosine phosphorylase / adenosine deaminase: pgeF.
* Adenine <=> AMP. AMP + Diphosphate <=> Adenine + 5-Phospho-alpha-D-ribose 1-diphosphate (R00190, EC 2.4.2.7). Catalysed by adenine phosphoribosyltransferase: CEP64_05090.
* Hypoxanthine => IMP. IMP + Diphosphate <=> Hypoxanthine + 5-Phospho-alpha-D-ribose 1-diphosphate (R01132, EC 2.4.2.8). Catalysed by hypoxanthine phosphoribosyltransferase: hpt (CEP64_11830).
* GMP => IMP. IMP + Ammonia + NADP+ <=> GMP + NADPH + H+ (R01134, EC 1.7.1.7). Catalysed by GMP reductase: guaC (CEP64_06680).
* Deoxyguanosine => dGMP. ATP + Deoxyguanosine <=> ADP + dGMP (R01967, EC 2.7.1.113). Catalysed by deoxyguanosine kinase: CEP64_11480.
* Deoxyguanosine <=> Guanine. Deoxyguanosine + Orthophosphate <=> Guanine + 2-Deoxy-D-ribose 1-phosphate (R01969, EC 2.4.2.1). Catalysed by purine-nucleoside phosphorylase: deoD.
* Guanine => GMP. GMP + Diphosphate <=> Guanine + 5-Phospho-alpha-D-ribose 1-diphosphate (R01229, EC 2.4.2.22, 2.4.2.8). Catalysed by hypoxanthine phosphoribosyltransferase: hpt; xanthine phosphoribosyltransferase: xpt (CEP64_12255).
* dGMP <=> dGDP. ATP + dGMP <=> ADP + dGDP (R02090, EC 2.7.4.8). Catalysed by guanylate kinase: CEP64_07505.
* Uracil => UMP. UMP + Diphosphate <=> Uracil + 5-Phospho-alpha-D-ribose 1-diphosphate (R00966, EC 2.4.2.9). Catalysed by uracil phosphoribosyltransferase: CEP64_02820; pyrimidine operon attenuation protein / uracil phosphoribosyltransferase: CEP64_07575.
* Uridine => UMP. ATP + Uridine <=> ADP + UMP (R00964, EC 2.7.1.48). Catalysed by uridine kinase: CEP64_05215, CEP64_10775.
* Uridine => UMP. GTP + Uridine <=> GDP + UMP (R00968, EC 2.7.1.48). Catalysed by uridine kinase: CEP64_05215, CEP64_10775.
* Uridine <=> Uracil. Uridine + Orthophosphate <=> Uracil + alpha-D-Ribose 1-phosphate (R01876, EC 2.4.2.2). Catalysed by pyrimidine-nucleoside phosphorylase: deoA (CEP64_02635).
* Cytidine => CMP. ATP + Cytidine <=> ADP + CMP (R00513, EC 2.7.1.48). Catalysed by uridine kinase: CEP64_05215, CEP64_10775.
* CMP <=> CDP. ATP + CMP <=> ADP + CDP (R00512, EC 2.7.4.25). Catalysed by CMP/dCMP kinase: CEP64_05920.
* Cytidine => CMP. GTP + Cytidine <=> GDP + CMP (R00517, EC 2.7.1.48). Catalysed by uridine kinase: CEP64_05215, CEP64_10775.
* Cytidine => Uridine. Cytidine + H2O <=> Uridine + Ammonia (R01878, EC 3.5.4.5). Catalysed by cytidine deaminase: cdd (CEP64_05415).
* Cytidine <=> Cytosine. Cytidine + Orthophosphate <=> Cytosine + alpha-D-Ribose 1-phosphate (R02296, EC 2.4.2.2). Catalysed by pyrimidine-nucleoside phosphorylase: deoA.
* dCMP => dUMP. dCMP + H2O <=> dUMP + Ammonia (R01663, EC 3.5.4.12). Catalysed by dCMP deaminase: CEP64_05305.
* dUMP => dUDP. ATP + dUMP <=> ADP + dUDP (R02098, EC 2.7.4.9). Catalysed by dTMP kinase: CEP64_11975.
* Deoxyuridine => dUMP. ATP + Deoxyuridine <=> ADP + dUMP (R02099, EC 2.7.1.21). Catalysed by thymidine kinase: CEP64_02780.
* Deoxycytidine => dCMP. ATP + Deoxycytidine <=> ADP + dCMP (R01666, EC 2.7.1.74). Catalysed by deoxyadenosine/deoxycytidine kinase: CEP64_11485.
* dCMP <=> dCDP. ATP + dCMP <=> ADP + dCDP (R01665, EC 2.7.4.25). Catalysed by CMP/dCMP kinase: CEP64_05920.
* Deoxycytidine => Deoxyuridine. Deoxycytidine + H2O <=> Deoxyuridine + Ammonia (R02485, EC 3.5.4.5). Catalysed by cytidine deaminase: cdd.
* dCTP => dUTP. dCTP + H2O <=> dUTP + Ammonia (R02325, EC 3.5.4.13). Catalysed by dCTP deaminase: dcd (CEP64_13095).
* Thymidine => dTMP. ATP + Thymidine <=> ADP + dTMP (R01567, EC 2.7.1.21). Catalysed by thymidine kinase: CEP64_02780.
* Thymidine <=> Thymine. Thymidine + Orthophosphate <=> Thymine + 2-Deoxy-D-ribose 1-phosphate (R01570, EC 2.4.2.2). Catalysed by pyrimidine-nucleoside phosphorylase: deoA.
* Adenosine <=> Adenine. Adenosine + Orthophosphate <=> Adenine + alpha-D-Ribose 1-phosphate (R01561, EC 2.4.2.1). Catalysed by purine-nucleoside phosphorylase: deoD; purine-nucleoside/S-methyl-5'-thioadenosine phosphorylase / adenosine deaminase: pgeF.
* Xanthine => Xanthosine 5'-phosphate. Xanthosine 5'-phosphate + Diphosphate <=> Xanthine + 5-Phospho-alpha-D-ribose 1-diphosphate (R02142, EC 2.4.2.22, 2.4.2.8). Catalysed by hypoxanthine phosphoribosyltransferase: hpt; xanthine phosphoribosyltransferase: xpt.
* Xanthosine <=> Xanthine. Xanthosine + Orthophosphate <=> Xanthine + alpha-D-Ribose 1-phosphate (R02297, EC 2.4.2.1). Catalysed by purine-nucleoside phosphorylase: deoD.
* XTP => Xanthosine 5'-phosphate. XTP + H2O <=> Xanthosine 5'-phosphate + Diphosphate (R02720, EC 3.6.1.66). Catalysed by XTP/dITP diphosphohydrolase: CEP64_07740.
* dIDP <=> dITP. ATP + dIDP <=> ADP + dITP (R03530, EC 2.7.4.6). Catalysed by nucleoside-diphosphate kinase: CEP64_05970.
* dITP => 2'-Deoxyinosine 5'-phosphate. dITP + H2O <=> 2'-Deoxyinosine 5'-phosphate + Diphosphate (R03531, EC 3.6.1.66). Catalysed by XTP/dITP diphosphohydrolase: CEP64_07740.
* Deoxyinosine <=> Hypoxanthine. Deoxyinosine + Orthophosphate <=> Hypoxanthine + 2-Deoxy-D-ribose 1-phosphate (R02748, EC 2.4.2.1). Catalysed by purine-nucleoside phosphorylase: deoD.
* IDP <=> ITP. ATP + IDP <=> ADP + ITP (R00722, EC 2.7.4.6). Catalysed by nucleoside-diphosphate kinase: CEP64_05970.
* dAMP <=> dADP. ATP + dAMP <=> ADP + dADP (R01547, EC 2.7.4.3). Catalysed by adenylate kinase: CEP64_02365.
* Deoxyadenosine => dAMP. ATP + Deoxyadenosine <=> ADP + dAMP (R02089, EC 2.7.1.76). Catalysed by deoxyadenosine/deoxycytidine kinase: CEP64_11485.
* Deoxyadenosine => Deoxyinosine. Deoxyadenosine + H2O <=> Deoxyinosine + Ammonia (R02556, EC 3.5.4.4). Catalysed by adenosine deaminase: add.
* Deoxyadenosine <=> Adenine. Deoxyadenosine + Orthophosphate <=> Adenine + 2-Deoxy-D-ribose 1-phosphate (R02557, EC 2.4.2.1). Catalysed by purine-nucleoside phosphorylase: deoD.

## Modules complete in this genome
* Adenine ribonucleotide biosynthesis, IMP => ADP,ATP (M00049)
* Guanine ribonucleotide biosynthesis, IMP => GDP,GTP (M00050)
* Pyrimidine ribonucleotide biosynthesis, UMP => UDP/UTP,CDP/CTP (M00052)
* Deoxyribonucleotide biosynthesis, ADP/GDP/CDP/UDP => dATP/dGTP/dCTP/dUTP (M00053)
